Cardiolipin Biosynthesis CL(18:2(9Z,12Z)/22:6(4Z,7Z,10Z,13Z,16Z,19Z)/22:6(4Z,7Z,10Z,13Z,16Z,19Z)/16:0) (SMP0095022, PW096043)

Organism: Rattus norvegicus
Category: Metabolic

Summary
Cardiolipin (CL) is an important component of the inner mitochondrial membrane where it constitutes about 20% of the total lipid composition. It is essential for the optimal function of numerous enzymes that are involved in mitochondrial energy metabolism (Wikipedia). Cardiolipin biosynthesis occurs mainly in the mitochondria, but there also exists an alternative synthesis route for CDP-diacylglycerol that takes place in the endoplasmic reticulum. This second route may supplement this pathway. All membrane-localized enzymes are coloured dark green in the image. First, dihydroxyacetone phosphate (or glycerone phosphate) from glycolysis is used by the cytosolic enzyme glycerol-3-phosphate dehydrogenase [NAD(+)] to synthesize sn-glycerol 3-phosphate. Second, the mitochondrial outer membrane enzyme glycerol-3-phosphate acyltransferase esterifies an acyl-group to the sn-1 position of sn-glycerol 3-phosphate to form 1-acyl-sn-glycerol 3-phosphate (lysophosphatidic acid or LPA). Third, the enzyme 1-acyl-sn-glycerol-3-phosphate acyltransferase converts LPA into phosphatidic acid (PA or 1,2-diacyl-sn-glycerol 3-phosphate) by esterifying an acyl-group to the sn-2 position of the glycerol backbone. PA is then transferred to the inner mitochondrial membrane to continue cardiolipin synthesis. Fourth, magnesium-dependent phosphatidate cytidylyltransferase catalyzes the conversion of PA into CDP-diacylglycerol. Fifth, CDP-diacylglycerol--glycerol-3-phosphate 3-phosphatidyltransferase synthesizes phosphatidylglycerophosphate (PGP). Sixth, phosphatidylglycerophosphatase and protein-tyrosine phosphatase dephosphorylates PGP to form phosphatidylglycerol (PG). Last, cardiolipin synthase catalyzes the synthesis of cardiolipin by transferring a phosphatidyl group from a second CDP-diacylglycerol to PG. It requires a divalent metal cation cofactor.

Proteins
Phosphatidate cytidylyltransferase (Cds2, G3V8W2); Phosphatidylglycerophosphatase and protein-tyrosine phosphatase 1 (Ptpmt1, G3V7B6); CDP-diacylglycerol--glycerol-3-phosphate 3-phosphatidyltransferase (Pgs1, D4A5W8); Cardiolipin synthase (CMP-forming) (Crls1, Q5U2V5); Glycerol-3-phosphate dehydrogenase [NAD(+)] (Gpd1l, D3ZAP9); Glycerol-3-phosphate acyltransferase 2, mitochondrial (Gpat2, D3ZI76); 1-acylglycerol-3-phosphate O-acyltransferase 1

Metabolites
CDP-DG(18:2(9Z,12Z)/22:6(4Z,7Z,10Z,13Z,16Z,19Z)); CDP-DG(22:6(4Z,7Z,10Z,13Z,16Z,19Z)/16:0); CL(18:2(9Z,12Z)/22:6(4Z,7Z,10Z,13Z,16Z,19Z)/22:6(4Z,7Z,10Z,13Z,16Z,19Z)/16:0); Coenzyme A; Cytidine monophosphate; Cytidine triphosphate; Dihydroxyacetone phosphate; Docosahexaenoyl-CoA; Glycerol 3-phosphate; Hydrogen Ion; LPA(18:2(9Z,12Z)/0:0); Linoleoyl-CoA; NAD; NADH; PA(18:2(9Z,12Z)/22:6(4Z,7Z,10Z,13Z,16Z,19Z)); PG(18:2(9Z,12Z)/22:6(4Z,7Z,10Z,13Z,16Z,19Z)); PGP(18:2(9Z,12Z)/22:6(4Z,7Z,10Z,13Z,16Z,19Z)); Phosphate; Pyrophosphate; Water

Reactions
1. NADH + Dihydroxyacetone phosphate + Hydrogen Ion => NAD + Glycerol 3-phosphate; catalysed by Glycerol-3-phosphate dehydrogenase [NAD(+)], cytoplasmic (Gpd1l)
2. Linoleoyl-CoA + Glycerol 3-phosphate => Coenzyme A + LPA(18:2(9Z,12Z)/0:0); catalysed by Glycerol-3-phosphate acyltransferase 2, mitochondrial (Gpat2)
3. Docosahexaenoyl-CoA + LPA(18:2(9Z,12Z)/0:0) => Coenzyme A + PA(18:2(9Z,12Z)/22:6(4Z,7Z,10Z,13Z,16Z,19Z)); catalysed by 1-acylglycerol-3-phosphate O-acyltransferase 1
4. Transport: PA(18:2(9Z,12Z)/22:6(4Z,7Z,10Z,13Z,16Z,19Z)) [Mitochondrial Outer Membrane] => PA(18:2(9Z,12Z)/22:6(4Z,7Z,10Z,13Z,16Z,19Z)) [Mitochondrial Inner Membrane]
5. Cytidine triphosphate + PA(18:2(9Z,12Z)/22:6(4Z,7Z,10Z,13Z,16Z,19Z)) => CDP-DG(18:2(9Z,12Z)/22:6(4Z,7Z,10Z,13Z,16Z,19Z)) + Pyrophosphate; catalysed by Phosphatidate cytidylyltransferase (Cds2); EC 2.7.7.41
6. CDP-DG(18:2(9Z,12Z)/22:6(4Z,7Z,10Z,13Z,16Z,19Z)) + Glycerol 3-phosphate => Cytidine monophosphate + PGP(18:2(9Z,12Z)/22:6(4Z,7Z,10Z,13Z,16Z,19Z)); catalysed by CDP-diacylglycerol--glycerol-3-phosphate 3-phosphatidyltransferase (Pgs1); EC 2.7.8.5
7. Water + PGP(18:2(9Z,12Z)/22:6(4Z,7Z,10Z,13Z,16Z,19Z)) => PG(18:2(9Z,12Z)/22:6(4Z,7Z,10Z,13Z,16Z,19Z)) + Phosphate; catalysed by Phosphatidylglycerophosphatase and protein-tyrosine phosphatase 1 (Ptpmt1)
8. PG(18:2(9Z,12Z)/22:6(4Z,7Z,10Z,13Z,16Z,19Z)) + CDP-DG(22:6(4Z,7Z,10Z,13Z,16Z,19Z)/16:0) => Cytidine monophosphate + CL(18:2(9Z,12Z)/22:6(4Z,7Z,10Z,13Z,16Z,19Z)/22:6(4Z,7Z,10Z,13Z,16Z,19Z)/16:0); catalysed by Cardiolipin synthase (CMP-forming) (Crls1)

Linked pathways
Glycolysis via Dihydroxyacetone phosphate